Generated by homology with MetaCyc database (JunGeng/Microbiota-D3): inosine-5'-phosphate biosynthesis II
Organism: Roseburia intestinalis
5 reactions and 4 genes.

1. inosine monophosphate cyclohydrolase;IMP cyclohydrolase (IMPCYCLOHYDROLASE-RXN), EC 3.5.4.10
   IMP + H2O <=> 5-formamido-1-(5-phospho-D-ribosyl)-imidazole-4-carboxamide  (system)
   Genes: WP_006858550.1
   Rhea 18448; KEGG R01127

2. phosphoribosylaminoimidazolecarboxamide formyltransferase;AICAR transformylase;aminoimidazole carboxamide ribonucleotide formyltransferase (AICARTRANSFORM-RXN), EC 2.1.2.3
   5-amino-1-(5-phospho-D-ribosyl)imidazole-4-carboxamide + FORMYL-THF-GLU-N <=> 5-formamido-1-(5-phospho-D-ribosyl)-imidazole-4-carboxamide + H4PteGlun  (system)
   Genes: WP_006858550.1
   Rhea 22195; KEGG R04560

3. phosphoribosylaminoimidazole carboxylase (AIRCARBOXY-RXN), EC 4.1.1.21
   5-amino-1-(5-phospho-D-ribosyl)imidazole-4-carboxylate + 2 H+ <=> 5-amino-1-(5-phospho-beta-D-ribosyl)imidazole + CO2  (system)
   Genes: WP_006855648.1
   Rhea 10794; KEGG R04209

4. phosphoribosylaminoimidazole-succinocarboxamide synthase;phosphoribosylamidoimidazole-succinocarboxamide synthetase (SAICARSYN-RXN), EC 6.3.2.6
   ATP + L-aspartate + 5-amino-1-(5-phospho-D-ribosyl)imidazole-4-carboxylate => ADP + 5'-phosphoribosyl-4-(N-succinocarboxamide)-5-aminoimidazole + H+ + phosphate  (system)
   Genes: WP_006858153.1
   Rhea 22628; KEGG R04591

5. adenylosuccinate lyase;SAICAR lyase;5'-phosphoribosyl-4-(N-succinocarboxamide)-5-aminoimidazole lyase (AICARSYN-RXN), EC 4.3.2.2
   5'-phosphoribosyl-4-(N-succinocarboxamide)-5-aminoimidazole <=> 5-amino-1-(5-phospho-D-ribosyl)imidazole-4-carboxamide + fumarate  (system)
   Genes: WP_015561450.1
   Rhea 23923; KEGG R04559

Genes: WP_006858550.1, WP_006855648.1, WP_015561450.1, WP_006858153.1